Triacylglycerol metabolism TG(12:0/12:0/30:0) (PW007829)

Organism: Saccharomyces cerevisiae S288C
Source: YMDB

Reactions of these enzymes among the pathway's metabolites
1. DG(12:0/30:0/0:0) + Cytidine triphosphate => PA(12:0/12:0) + Hydrogen Ion + CDP; enzyme: CTP-dependent diacylglycerol kinase 1 (DGK1)
2. PA(12:0/12:0) + Water => DG(12:0/30:0/0:0) + Phosphate; enzyme: Phosphatidic acid phosphohydrolase 1 (PAH1)
3. DG(12:0/30:0/0:0) + water => hydron + Palmitic acid + MG(12:0/0:0/0:0); enzyme: Lipase 3 (TGL3)
4. MG(12:0/0:0/0:0) + water => Palmitic acid + hydron + Glycerol; enzyme: Monoglyceride lipase (YJU3)

Proteins
Diacylglycerol O-acyltransferase 1 (DGA1, YOR245C, Q08650); Probable 1-acyl-sn-glycerol-3-phosphate acyltransferase (SLC1, YDL052C, P33333); Glycerol-3-phosphate O-acyltransferase 1 (GPT1, YBL011W, P32784); Glycerol-3-phosphate O-acyltransferase 2 (GPT2, YKR067W, P36148); Lysophospholipid acyltransferase (ALE1, YOR175C, Q08548); CTP-dependent diacylglycerol kinase 1 (DGK1, YOR311C, Q12382); Sterol esterase TGL1 (TGL1, YKL140W, P34163); Lipase 2 (TGL2, YDR058C, P54857); Lipase 3 (TGL3, YMR313C, P40308); Lipase 5 (TGL5, YOR081C, Q12043); Lipase 4 (TGL4, YKR089C, P36165); Monoglyceride lipase (YJU3, YKL094W, P28321); Phosphatidic acid phosphohydrolase 1 (PAH1, YMR165C, P32567); Lysophosphatidic acid:oleoyl-CoA acyltransferase 1 (LOA1, YPR139C, Q06508)

Metabolites
Coenzyme A; CDP; Palmitic acid; Glycerol 3-phosphate; Cytidine triphosphate; Glycerol; cerotic acid; hydron; water; phosphate; PA(16:0/16:1(9Z)); DG(12:0/30:0/0:0); LPA(12:0/0:0); MG(12:0/0:0/0:0); PA(12:0/12:0); TG(12:0/12:0/30:0)